Cysteine and methionine metabolism in an organism or community that the file does not name
Subsystem of Ochrobactrum_A_rhizosphaerae_MAG_03_testmultiplegenomes (TheMEMOLab/SalmonMicrobialGenomeAtlas_SMGA), a genome-scale metabolic model of an organism or community that the file does not name. It holds 18 reactions and 18 genes.
The model file names no subsystems; reactions are grouped by the subsystem or pathway that their identifiers have in BiGG, VMH, KEGG or MetaCyc, so a group may be only a fragment of its pathway.

- H2O + S-Adenosyl-L-homocysteine <=> Adenosine + L-Homocysteine in the cytosol. S Adenosyl L homocysteine hydrolase (EC 3.3.1.1), encoded by Ochrobactrum_A_rhizosphaerae_MAG_03__testmultiplegenomes.RAST.CDS.3274.
- L-Homocysteine + 5-Methyltetrahydrofolate <=> L-Methionine + 5,6,7,8-Tetrahydrofolate in the cytosol. 5 Methyltetrahydrofolate L homocysteine S methyltransferase (EC 2.1.1.13), encoded by Ochrobactrum_A_rhizosphaerae_MAG_03__testmultiplegenomes.RAST.CDS.119.
- ATP + H2O + L-Methionine => H+ + Phosphate + Diphosphate + S-Adenosyl-L-methionine in the cytosol. ATP L methionine S adenosyltransferase (EC 2.5.1.6), encoded by Ochrobactrum_A_rhizosphaerae_MAG_03__testmultiplegenomes.RAST.CDS.3118.
- L-Homocysteine + 5mthglu <=> L-Methionine + thglu in the cytosol. 5 Methyltetrahydropteroyltri L glutamate L homocysteine S methyltransferase (EC 2.1.1.14), encoded by Ochrobactrum_A_rhizosphaerae_MAG_03__testmultiplegenomes.RAST.CDS.3512.
- H2O + L-Methionine + Oxidized thioredoxin <=> Reduced thioredoxin + L-Methionine Sulfoxide in the cytosol. L methionine oxidized thioredoxin S oxidoreductase (EC 1.8.4.13, 1.8.4.14), encoded by Ochrobactrum_A_rhizosphaerae_MAG_03__testmultiplegenomes.RAST.CDS.813.
- O Acetyl L homoserine + Thiosulfate + Reduced thioredoxin => H+ + L-Homocysteine + Acetate + Sulfite + Oxidized thioredoxin in the cytosol. O acetyl L homoserine acetate lyase L homocysteine forming, encoded by Ochrobactrum_A_rhizosphaerae_MAG_03__testmultiplegenomes.RAST.CDS.1302.
- L-Cysteine + O Acetyl L homoserine <=> H+ + Acetate + L-Cystathionine in the cytosol. O Acetyl L homoserine succinate lyase adding cysteine (EC 2.5.1.48), encoded by Ochrobactrum_A_rhizosphaerae_MAG_03__testmultiplegenomes.RAST.CDS.299.
- L-Cysteine + O Acetyl L homoserine <=> H+ + Acetate + L-Cystathionine in the cytosol. RXN 721d, encoded by Ochrobactrum_A_rhizosphaerae_MAG_03__testmultiplegenomes.RAST.CDS.299.
- L-Cysteine + O-Succinyl-L-homoserine <=> H+ + Succinate + L-Cystathionine in the cytosol. O Succinyl L homoserine succinate lyase adding cysteine (EC 2.5.1.48, 4.2.99.9), encoded by Ochrobactrum_A_rhizosphaerae_MAG_03__testmultiplegenomes.RAST.CDS.299 or Ochrobactrum_A_rhizosphaerae_MAG_03__testmultiplegenomes.RAST.CDS.1302.
- H2O + S-Adenosyl-L-homocysteine <=> Adenine + S-Ribosyl-L-homocysteine in the cytosol. S Adenosyl L homocysteine homocysteinylribohydrolase (EC 3.2.2.9), encoded by Ochrobactrum_A_rhizosphaerae_MAG_03__testmultiplegenomes.RAST.CDS.2847.
- H2O + 5-Methylthioadenosine <=> Adenine + 5-Methylthio-D-ribose in the cytosol. Methylthioadenosine methylthioribohydrolase (EC 3.2.2.16, 3.2.2.9), encoded by Ochrobactrum_A_rhizosphaerae_MAG_03__testmultiplegenomes.RAST.CDS.2847 and Ochrobactrum_A_rhizosphaerae_MAG_03__testmultiplegenomes.RAST.CDS.2847.
- Acetyl-CoA + L-Serine => CoA + O-Acetyl-L-serine in the cytosol. acetyl CoA L serine O acetyltransferase (EC 2.3.1.30), encoded by Ochrobactrum_A_rhizosphaerae_MAG_03__testmultiplegenomes.RAST.CDS.2730.
- 2-Oxoglutarate + L-Cysteine <=> L-Glutamate + Mercaptopyruvate in the cytosol. L Cysteine 2 oxoglutarate aminotransferase (EC 2.6.1.1, 2.6.1.3), encoded by Ochrobactrum_A_rhizosphaerae_MAG_03__testmultiplegenomes.RAST.CDS.2741 or Ochrobactrum_A_rhizosphaerae_MAG_03__testmultiplegenomes.RAST.CDS.3046 or Ochrobactrum_A_rhizosphaerae_MAG_03__testmultiplegenomes.RAST.CDS.26 or Ochrobactrum_A_rhizosphaerae_MAG_03__testmultiplegenomes.RAST.CDS.2556 or Ochrobactrum_A_rhizosphaerae_MAG_03__testmultiplegenomes.RAST.CDS.3139 or Ochrobactrum_A_rhizosphaerae_MAG_03__testmultiplegenomes.RAST.CDS.1318 or Ochrobactrum_A_rhizosphaerae_MAG_03__testmultiplegenomes.RAST.CDS.1153.
- Hydrogen sulfide + O Acetyl L homoserine => L-Homocysteine + Acetate in the cytosol. O acetyl L homoserine hydrogen sulfide S 3 amino 3 carboxypropyltransferase (EC 2.5.1.49, 4.2.99.10), encoded by Ochrobactrum_A_rhizosphaerae_MAG_03__testmultiplegenomes.RAST.CDS.1302.
- Succinyl-CoA + L-Homoserine => CoA + O-Succinyl-L-homoserine in the cytosol. Succinyl CoA L homoserine O succinyltransferase (EC 2.3.1.46), encoded by Ochrobactrum_A_rhizosphaerae_MAG_03__testmultiplegenomes.RAST.CDS.2476.
- H2O + O-Succinyl-L-homoserine => H+ + Ammonium + Succinate + 2-Oxobutanoate in the cytosol. O Succinyl L homoserine succinate lyase deaminating 2 oxobutanoate forming (EC 2.5.1.48, 4.3.1.-), encoded by Ochrobactrum_A_rhizosphaerae_MAG_03__testmultiplegenomes.RAST.CDS.299.
- Hydrogen sulfide + O-Succinyl-L-homoserine => L-Homocysteine + Succinate in the cytosol. O4 succinyl L homoserine hydrogen sulfide S 3 amino 3 carboxypropyltransferase (EC 2.5.1.-, 2.5.1.48), encoded by Ochrobactrum_A_rhizosphaerae_MAG_03__testmultiplegenomes.RAST.CDS.299 or Ochrobactrum_A_rhizosphaerae_MAG_03__testmultiplegenomes.RAST.CDS.1302.
- Putrescine + S-Adenosylmethioninamine => H+ + 5-Methylthioadenosine + Spermidine in the cytosol. S adenosylmethioninamine putrescine 3 aminopropyltransferase (EC 2.5.1.16), encoded by Ochrobactrum_A_rhizosphaerae_MAG_03__testmultiplegenomes.RAST.CDS.1824.